Nitrogen metabolism in Listeria monocytogenes serotype 1/2a (strain 10403S)
Subsystem of Path2Models BMID000000142411, a genome-scale metabolic model of Listeria monocytogenes serotype 1/2a (strain 10403S). It holds 10 reactions and 9 genes.
The model assigns no subsystems; reactions are grouped by the KEGG pathway of their KEGG reaction, so a group may be only a fragment of its pathway. Arrows are two-way because the pipeline did not curate directions.

reaction | equation | compartment | EC | gene rule | PMID
MNXR32767_i: L-Glutamate:ammonia ligase (ADP-forming) | H(+) + L-glutamine zwitterion + ADP + phosphate <=> NH4(+) + ATP + L-glutamate | intracellular | 6.3.1.2 | LMRG_00749 | -
MNXR31609_i: L-Glutamate:NADP+ oxidoreductase (transaminating) | H(+) + 2-oxoglutarate + L-glutamine zwitterion + NADPH <=> NADP(+) + 2 L-glutamate | intracellular | 1.4.1.13 | LMRG_02537 or LMRG_02538 or LMRG_00242 or LMRG_01044 or LMRG_01304 | -
MNXR31608_i: L-glutamate:NAD+ oxidoreductase (transaminating) | H(+) + NADH(2-) + 2-oxoglutarate + L-glutamine zwitterion <=> NAD(+) + 2 L-glutamate | intracellular | 1.4.1.14 | LMRG_02537 or LMRG_02538 or LMRG_00242 or LMRG_01044 or LMRG_01304 | -
MNXR33333_i: L-Glutamate:NADP+ oxidoreductase (deaminating) | H2O + NADP(+) + L-glutamate <=> H(+) + NH4(+) + 2-oxoglutarate + NADPH | intracellular | 1.4.1.13, 1.4.1.2, 1.4.1.3, 1.4.1.4 | LMRG_00242 or LMRG_01044 or LMRG_02537 or LMRG_02538 | -
MNXR32818_i: L-glutamate:NAD+ oxidoreductase (deaminating) | H2O + NAD(+) + L-glutamate <=> H(+) + NADH(2-) + NH4(+) + 2-oxoglutarate | intracellular | 1.4.1.2, 1.4.1.3, 1.4.1.4 | LMRG_00242 or LMRG_01044 or LMRG_02537 or LMRG_02538 | -
MNXR59798_i: Reduced flavodoxin:dinitrogen oxidoreductase (ATP-hydrolysing) | H2O + ATP + 6 a reduced flavodoxin + dinitrogen <=> 2 NH4(+) + 6 an oxidized flavodoxin + ADP + phosphate | intracellular | 1.19.6.1 | LMRG_02559 | -
MNXR6370_i: Carbon-dioxide:ammonia ligase (ADP-forming,carbamate-phosphorylating) | 3 H(+) + carbamoyl phosphate(2-) + 2 ADP + phosphate <=> CO(2) + NH4(+) + H2O + 2 ATP | intracellular | 6.3.4.16 | LMRG_02468 | -
MNXR2856_i: carbonate hydro-lyase (carbon-dioxide-forming) | H(+) + bicarbonate <=> CO(2) + H2O | intracellular | 1.6.5.4, 4.2.1.1 | LMRG_02786 | -
MNXR56267_i: reduced ferredoxin:dinitrogen oxidoreductase (ATP-hydrolysing) | 8 H(+) + 8 reduced ferredoxin + 16 H2O + 16 ATP + dinitrogen <=> 2 NH4(+) + 8 oxidized ferredoxin + 16 ADP + 16 phosphate + H2 | intracellular | 1.18.6.1 | LMRG_02559 | -
MNXR5992_i: ATP:carbamate phosphotransferase | ATP + carbamate <=> carbamoyl phosphate(2-) + ADP | intracellular | 2.7.2.2, 6.3.4.16 | LMRG_02468 | -

Genes: LMRG_02537, LMRG_02538, LMRG_00242, LMRG_01044, LMRG_01304, LMRG_00749, LMRG_02786, LMRG_02468, LMRG_02559